Path2Models BMID000000142560: genome-scale metabolic model of Bifidobacterium animalis subsp. lactis B420
Generated automatically from KEGG and MetaCyc with the SuBliMinaL Toolbox for the Path2Models project (PMID 24180668). The file also holds 672 placeholder transport steps without genes, one for each metabolite, which are not listed.

The model has 614 reactions, 1286 metabolites and 336 genes. Metabolites by compartment: intracellular 627, extracellular 626, biomass 33.
The model assigns no subsystems; reactions are grouped by the KEGG pathway of their KEGG reaction, so a group may be only a fragment of its pathway. Arrows are two-way because the pipeline did not curate directions.

Subsystems (reactions, genes):
- Purine metabolism: 66, 45
- Fatty acid biosynthesis: 44, 7
- Pyrimidine metabolism: 34, 36
- Glycolysis / Gluconeogenesis: 32, 22
- Cysteine and methionine metabolism: 28, 21
- Phenylalanine, tyrosine and tryptophan biosynthesis: 28, 17
- Starch and sucrose metabolism: 26, 25
- Amino sugar and nucleotide sugar metabolism: 24, 20
- Valine, leucine and isoleucine biosynthesis: 24, 11
- Pyruvate metabolism: 23, 16
- Citrate cycle (TCA cycle): 23, 12
- Arginine and proline metabolism: 22, 15
- Aminoacyl-tRNA biosynthesis: 22, 24
- Alanine, aspartate and glutamate metabolism: 21, 19
- Galactose metabolism: 20, 13
- One carbon pool by folate: 20, 10
- Glycine, serine and threonine metabolism: 19, 22
- Carbon fixation pathways in prokaryotes: 18, 20
- Pentose phosphate pathway: 15, 13
- Reactions with no subsystem: 15, 19
- Peptidoglycan biosynthesis: 15, 11
- Carbon fixation in photosynthetic organisms: 14, 10
- Lysine biosynthesis: 14, 14
- Terpenoid backbone biosynthesis: 14, 9
- Pantothenate and CoA biosynthesis: 12, 11
- Methane metabolism: 11, 16
- Folate biosynthesis: 11, 3
- Nicotinate and nicotinamide metabolism: 11, 10
- Valine, leucine and isoleucine degradation: 10, 3
- Thiamine metabolism: 10, 6
- Histidine metabolism: 9, 9
- Glycerophospholipid metabolism: 9, 7
- Vitamin B6 metabolism: 9, 5
- Propanoate metabolism: 7, 9
- Glyoxylate and dicarboxylate metabolism: 7, 7
- Pentose and glucuronate interconversions: 7, 7
- Biosynthesis of unsaturated fatty acids: 7, 6
- Butanoate metabolism: 7, 8
- Selenocompound metabolism: 7, 8
- Fructose and mannose metabolism: 6, 5
- Glutathione metabolism: 6, 5
- Nitrogen metabolism: 6, 7
- D-Glutamine and D-glutamate metabolism: 6, 9
- Inositol phosphate metabolism: 5, 3
- Ubiquinone and other terpenoid-quinone biosynthesis: 5, 4
- C5-Branched dibasic acid metabolism: 5, 7
- Phenylalanine metabolism: 5, 3
- Cyanoamino acid metabolism: 5, 2
- Streptomycin biosynthesis: 5, 5
- Tyrosine metabolism: 4, 3
- Taurine and hypotaurine metabolism: 4, 7
- Glucosinolate biosynthesis: 3, 2
- Sphingolipid metabolism: 3, 4
- Chloroalkane and chloroalkene degradation: 3, 2
- Riboflavin metabolism: 3, 1
- Porphyrin and chlorophyll metabolism: 3, 3
- Ascorbate and aldarate metabolism: 2, 2
- Fatty acid degradation: 2, 5
- Novobiocin biosynthesis: 2, 3
- Isoquinoline alkaloid biosynthesis: 2, 2
- Tropane, piperidine and pyridine alkaloid biosynthesis: 2, 2
- Benzoate degradation: 2, 2
- D-Alanine metabolism: 2, 2
- Polyketide sugar unit biosynthesis: 2, 2
- Glycerolipid metabolism: 2, 3
- Naphthalene degradation: 2, 1
- Biotin metabolism: 2, 1
- Lipoic acid metabolism: 2, 1
- Primary bile acid biosynthesis: 2, 1
- Sulfur metabolism: 1, 1
- Dioxin degradation: 1, 1
- Xylene degradation: 1, 1
- Benzoxazinoid biosynthesis: 1, 1
- Biosynthesis of vancomycin group antibiotics: 1, 1
- Chlorocyclohexane and chlorobenzene degradation: 1, 1
- Fatty acid elongation: 1, 5
- Tetracycline biosynthesis: 1, 2
- Aflatoxin biosynthesis: 1, 2
- Zeatin biosynthesis: 1, 1
- Lipopolysaccharide biosynthesis: 1, 1
- N-Glycan biosynthesis: 1, 1
- Phosphonate and phosphinate metabolism: 1, 1
- Biosynthesis of siderophore group nonribosomal peptides: 1, 1
- Phenylpropanoid biosynthesis: 1, 2
- Biosynthesis of ansamycins: 1, 1

Biomass reaction BIOMASS_REACTION: glycine + L-tyrosine zwitterion + L-aspartate(1-) + L-lysinium(1+) + L-threonine zwitterion + L-isoleucine zwitterion + L-leucine zwitterion + L-valine zwitterion + L-argininium(1+) + L-asparagine zwitterion + glutamate(1-) + L-glutamine zwitterion + L-proline + L-histidine zwitterion + L-alanine zwitterion + L-serine + L-cysteine zwitterion + L-methionine zwitterion + L-phenylalanine + L-tryptophan zwitterion + AMP + GMP(3-) + CMP + UMP(2-) + dAMP + dGMP(2-) + dCMP(2-) + dTMP + glycogen + ATP => ADP + phosphate + biomass